ModelinRefCondition_dscl (SystemsBioinformatics/cbmpy): Glycerophospholipid metabolism
Organism: an organism or community that the file does not name
24 reactions.
The model file names no subsystems; reactions are grouped by the subsystem or pathway that their identifiers have in BiGG, VMH, KEGG or MetaCyc, so a group may be only a fragment of its pathway.

1. glycerol-3-phosphate acyltransferase (C16_1) (G3PAT161), EC 2.3.1.15
   cis-hexadec-9-enoyl-[acyl-carrier protein] (n-C16_1) + Glycerol 3-phosphate => acyl carrier protein + 1-hexadec-9-enoyl-sn-glycerol 3-phosphate  (cytosol)

2. 1-hexadec-7-enoyl-sn-glycerol 3-phosphate O-acyltransferase (n-C16_1) (AGPAT161), EC 2.3.1.51
   cis-hexadec-9-enoyl-[acyl-carrier protein] (n-C16_1) + 1-hexadec-9-enoyl-sn-glycerol 3-phosphate => acyl carrier protein + 1,2-dihexadec-9-enoyl-sn-glycerol 3-phosphate  (cytosol)

3. Phosphatidate phosphatase (n-C16_1) (PAPA161)
   H2O + 1,2-dihexadec-9-enoyl-sn-glycerol 3-phosphate => Phosphate + 1,2-Diacyl-sn-glycerol (dihexadec-9-enoyl, n-C16_1)  (cytosol)

4. CDP-diacylglycerol synthetase (n-C16_1) (DASYN161), EC 2.7.7.41
   H+ + 1,2-dihexadec-9-enoyl-sn-glycerol 3-phosphate + CTP => Diphosphate + CDP-1,2-dihexadec-9-enoylglycerol  (cytosol)

5. Phosphatidylglycerol synthase (n-C16_1) (PGSA161), EC 2.7.8.5
   CDP-1,2-dihexadec-9-enoylglycerol + Glycerol 3-phosphate => H+ + CMP + Phosphatidylglycerophosphate (dihexadec-9-enoyl, n-C16_1)  (cytosol)

6. phosphatidylglycerol phosphate phosphatase (n-C16_1) (PGPP161), EC 3.1.3.27
   H2O + Phosphatidylglycerophosphate (dihexadec-9-enoyl, n-C16_1) => Phosphate + Phosphatidylglycerol (dihexadec-9-enoyl, n-C16_1)  (cytosol)

7. glycerol-3-phosphate acyltransferase (C16_0) (G3PAT160), EC 2.3.1.15
   Palmitoyl-ACP (n-C16_0ACP) + Glycerol 3-phosphate => acyl carrier protein + 1-hexadecanoyl-sn-glycerol 3-phosphate  (cytosol)

8. 1-hexadecanoyl-sn-glycerol 3-phosphate O-acyltransferase (n-C16_0) (AGPAT160), EC 2.3.1.51
   Palmitoyl-ACP (n-C16_0ACP) + 1-hexadecanoyl-sn-glycerol 3-phosphate => acyl carrier protein + 1,2-dihexadecanoyl-sn-glycerol 3-phosphate  (cytosol)

9. CDP-diacylglycerol synthetase (n-C16_0) (DASYN160), EC 2.7.7.41
   H+ + 1,2-dihexadecanoyl-sn-glycerol 3-phosphate + CTP => Diphosphate + CDP-1,2-dihexadecanoylglycerol  (cytosol)

10. Phosphatidylglycerol synthase (n-C16_0) (PGSA160), EC 2.7.8.5
   CDP-1,2-dihexadecanoylglycerol + Glycerol 3-phosphate => H+ + CMP + Phosphatidylglycerophosphate (dihexadecanoyl, n-C16_0)  (cytosol)

11. phosphatidylglycerol phosphate phosphatase (n-C16_0) (PGPP160), EC 3.1.3.27
   H2O + Phosphatidylglycerophosphate (dihexadecanoyl, n-C16_0) => Phosphate + Phosphatidylglycerol (dihexadecanoyl, n-C16_0)  (cytosol)

12. Phosphatidate phosphatase (n-C16_0) (PAPA160), EC 3.1.3.4
   H2O + 1,2-dihexadecanoyl-sn-glycerol 3-phosphate => Phosphate + 1,2-Diacyl-sn-glycerol (dihexadecanoyl, n-C16_0)  (cytosol)

13. glycerol-3-phosphate acyltransferase (C18_1) (G3PAT181), EC 2.3.1.15
   cis-octadec-11-enoyl-[acyl-carrier protein] (n-C18_1) + Glycerol 3-phosphate => acyl carrier protein + 1-octadec-11-enoyl-sn-glycerol 3-phosphate  (cytosol)

14. 1-octadec-7-enoyl-sn-glycerol 3-phosphate O-acyltransferase (n-C18_1) (AGPAT181), EC 2.3.1.51
   1-octadec-11-enoyl-sn-glycerol 3-phosphate + cis-octadec-11-enoyl-[acyl-carrier protein] (n-C18_1) => acyl carrier protein + 1,2-dioctadec-11-enoyl-sn-glycerol 3-phosphate  (cytosol)

15. CDP-diacylglycerol synthetase (n-C18_1) (DASYN181), EC 2.7.7.41
   H+ + 1,2-dioctadec-11-enoyl-sn-glycerol 3-phosphate + CTP => Diphosphate + CDP-1,2-dioctadec-11-enoylglycerol  (cytosol)

16. Phosphatidylglycerol synthase (n-C18_1) (PGSA181), EC 2.7.8.5
   CDP-1,2-dioctadec-11-enoylglycerol + Glycerol 3-phosphate => H+ + CMP + Phosphatidylglycerophosphate (dioctadec-11-enoyl, n-C18_1)  (cytosol)

17. phosphatidylglycerol phosphate phosphatase (n-C18_1) (PGPP181), EC 3.1.3.27
   H2O + Phosphatidylglycerophosphate (dioctadec-11-enoyl, n-C18_1) => Phosphate + Phosphatidylglycerol (dioctadec-enoyl, n-C18_1)  (cytosol)

18. Phosphatidate phosphatase (n-C18_1) (PAPA181)
   H2O + 1,2-dioctadec-11-enoyl-sn-glycerol 3-phosphate => Phosphate + 1,2-Diacyl-sn-glycerol (dioctadec-11-enoyl, n-C18_1)  (cytosol)

19. glycerol-3-phosphate acyltransferase (C18_0) (G3PAT180), EC 2.3.1.15
   Octadecanoyl-ACP (n-C18_0ACP) + Glycerol 3-phosphate => acyl carrier protein + 1-octadecanoyl-sn-glycerol 3-phosphate  (cytosol)

20. 1-octadecanoyl-sn-glycerol 3-phosphate O-acyltransferase (n-C18_0) (AGPAT180), EC 2.3.1.51
   1-octadecanoyl-sn-glycerol 3-phosphate + Octadecanoyl-ACP (n-C18_0ACP) => acyl carrier protein + 1,2-dioctadecanoyl-sn-glycerol 3-phosphate  (cytosol)

21. Phosphatidate phosphatase (n-C18_0) (PAPA180)
   H2O + 1,2-dioctadecanoyl-sn-glycerol 3-phosphate => Phosphate + 1,2-Diacyl-sn-glycerol (dioctadecanoyl, n-C18_0)  (cytosol)

22. CDP-diacylglycerol synthetase (n-C18_0) (DASYN180), EC 2.7.7.41
   H+ + 1,2-dioctadecanoyl-sn-glycerol 3-phosphate + CTP => Diphosphate + CDP-1,2-dioctadecanoylglycerol  (cytosol)

23. Phosphatidylglycerol synthase (n-C18_0) (PGSA180), EC 2.7.8.5
   CDP-1,2-dioctadecanoylglycerol + Glycerol 3-phosphate => H+ + CMP + Phosphatidylglycerophosphate (dioctadecanoyl, n-C18_0)  (cytosol)

24. phosphatidylglycerol phosphate phosphatase (n-C18_0) (PGPP180), EC 3.1.3.27
   H2O + Phosphatidylglycerophosphate (dioctadecanoyl, n-C18_0) => Phosphate + Phosphatidylglycerol (dioctadecanoyl, n-C18_0)  (cytosol)